A KEGG organism pathway
Organism: Burkholderia thailandensis 2003015869 (Prokaryotes > Bacteria > Betaproteobacteria > Burkholderia)
Derived from the reference map by orthology, which does not show that the pathway is active here.

Interactions and regulation (reference wiring, genes placed by orthology)
- Orthophosphate is linked to DR62_2477 [phoR] (relation type not given).
- DR62_2477 [phoR] activates DR62_2476 [phoB]/DR62_5714 [phoB] by phosphorylation.
- DR62_2476 [phoB]/DR62_5714 [phoB] induces expression of DR62_1526 [ALP].
- Nitrate/Nitrite is linked to DR62_3359 [narX] (relation type not given).
- DR62_3359 [narX] activates DR62_3361 [narL] by phosphorylation.
- DR62_3361 [narL] induces expression of narZ, narH, DR62_3357 [narJ]/DR62_3716 [narJ] and DR62_3358 [narI]/DR62_3715 [narI].
- Potassium cation is linked to DR62_2106 [envZ]/DR62_3136 [envZ] (relation type not given).
- DR62_2106 [envZ]/DR62_3136 [envZ] activates ompR/DR62_3135 [ompR] by phosphorylation.
- D-Glucose is linked to DR62_5053 [rcsC]/DR62_5748 [rcsC] (relation type not given).
- Copper is linked to DR62_3631 [cusS]/DR62_5288 [cusS] (relation type not given).
- DR62_3631 [cusS]/DR62_5288 [cusS] activates DR62_3632 [cusR]/DR62_5289 [cusR] by phosphorylation.
- Potassium cation activates DR62_2276 [kdpD].
- DR62_2276 [kdpD] activates DR62_2277 [kdpE] by phosphorylation.
- DR62_2277 [kdpE] induces expression of DR62_2273 [kdpA], DR62_2274 [kdpB] and DR62_2275 [kdpC].
- DR62_1226 [tctE]/DR62_4171 [tctE] activates DR62_1227 [tctD]/DR62_4172 [tctD] by phosphorylation.
- DR62_3204 [glnD] activates DR62_2095 [glnB].
- DR62_2095 [glnB] activates DR62_3365 [glnL].
- DR62_3365 [glnL] activates DR62_3364 [glnG] by phosphorylation.
- DR62_3364 [glnG] induces expression of glnA/DR62_25 [glnA]/DR62_4402 [glnA].
- Nitrogen is linked to DR62_3365 [glnL] and DR62_1327 [ntrY] (relation type not given).
- DR62_1327 [ntrY] activates DR62_1328 [ntrX] by phosphorylation.
- Succinate/(S)-Malate/L-Aspartate is linked to DR62_1593 [dctB] (relation type not given).
- DR62_1593 [dctB] activates DR62_1594 [dctD] by phosphorylation.
- DR62_1594 [dctD] induces expression of DR62_1592 [dctA]/DR62_662 [dctA].
- DR62_1680 [rpoN] induces expression of DR62_1844 [pilA].
- The complex of DR62_1070 [cheA]/DR62_5067 [cheA] + DR62_1815 [aer] group (DR62_1815 [aer], DR62_4641 [aer], DR62_1068 [tsr], DR62_1496 [tsr], DR62_2767 [tsr], DR62_3532 [tsr], DR62_4699 [tsr], DR62_1094 [mcp], DR62_1632 [mcp], DR62_2615 [mcp], DR62_2865 [mcp], DR62_3771 [mcp], DR62_4132 [mcp], DR62_4411 [mcp], DR62_4710 [mcp], DR62_5069 [mcp], DR62_5359 [mcp], DR62_55 [mcp]) + DR62_1069 [cheW]/DR62_2866 [cheW]/DR62_5068 [cheW] activates DR62_1064 [cheY] group (DR62_1064 [cheY], DR62_1071 [cheY], DR62_4034 [cheY], DR62_5066 [cheY]) and DR62_1065 [cheB]/DR62_5072 [cheB]/DR62_5073 [cheB] by phosphorylation.
- DR62_1065 [cheB]/DR62_5072 [cheB]/DR62_5073 [cheB] inhibits DR62_1815 [aer] group by demethylation.
- DR62_1067 [cheR]/DR62_5070 [cheR] activates DR62_1815 [aer] group by methylation.
- The complex of DR62_5410 [wspA] + DR62_5411 [wspB]/DR62_5413 [wspD] + DR62_5414 [wspE] activates DR62_5415 [wspF] by phosphorylation.
- DR62_5415 [wspF] inhibits DR62_5410 [wspA] by demethylation.
- DR62_5412 [wspC] activates DR62_5410 [wspA] by methylation.
- DR62_1355 [regB] activates DR62_1356 [regA] by phosphorylation.
- DR62_1356 [regA] induces expression of DR62_1034 [CYC]/DR62_2038 [CYC]/DR62_5368 [CYC], DR62_881 [UQCRFS1], DR62_880 [CYTB], DR62_879 [CYC1], DR62_4066 [ccoN], DR62_4067 [ccoO], DR62_1649 [cydA]/DR62_4666 [cydA], DR62_1648 [cydB]/DR62_4667 [cydB] and DR62_1647 [cydX]/DR62_2926 [cydX].
- DR62_1429 [flgM]/DR62_5094 [flgM] inhibits DR62_1054 [fliA]/DR62_5093 [fliA].

Genes
- DR62_2477: histidine kinase [K07636; EC 2.7.13.3]
- DR62_2476: chemotaxis protein CheY [K07657]
- DR62_5714: transcriptional regulator [K07657]
- DR62_1526: alkaline phosphatase [K01077; EC 3.1.3.1]
- DR62_2471: phosphate ABC transporter substrate-binding protein [K02040]
- DR62_2106: histidine kinase [K07638; EC 2.7.13.3]
- DR62_3136: histidine kinase [K07638; EC 2.7.13.3]
- ompR (DR62_2105): osmolarity response regulator [K07659]
- DR62_3135: chemotaxis protein CheY [K07659]
- DR62_126: serine peptidase [K04771; EC 3.4.21.107]
- DR62_1870: peptidase [K04771; EC 3.4.21.107]
- DR62_2586: peptidase S1 and S6, chymotrypsin/Hap [K04771; EC 3.4.21.107]
- DR62_2377: RND transporter MFP subunit [K07799]
- DR62_3278: multidrug transporter [K07799]
- DR62_2376: multidrug transporter [K07788]
- DR62_3279: acriflavine resistance protein B [K07788]
- DR62_2375: nodulation protein [K07789]
- DR62_3631: histidine kinase [K07644; EC 2.7.13.3]
- DR62_5288: histidine kinase [K07644; EC 2.7.13.3]
- DR62_3632: transcriptional regulator [K07665]
- DR62_5289: transcriptional regulator [K07665]
- DR62_1075: transcriptional regulator [K02403]
- DR62_498: transcriptional regulator [K02403]
- DR62_1074: transcriptional regulator [K02402]
- DR62_1083: flagellin [K02406]
- DR62_5063: flagellin [K02406]
- DR62_1054: RNA polymerase sigma70 [K02405]
- DR62_5093: flagellar biosynthesis sigma factor [K02405]
- DR62_1073: flagellar motor protein MotA [K02556]
- DR62_5064: chemotaxis protein [K02556]
- DR62_2276: sensor protein KdpD [K07646; EC 2.7.13.3]
- DR62_2277: Fis family transcriptional regulator [K07667]
- DR62_2273: ATPase [K01546]
- DR62_2274: potassium-transporting ATPase subunit B [K01547; EC 7.2.2.6]
- DR62_2275: potassium-transporting ATPase subunit C [K01548]
- DR62_1226: histidine kinase [K07649; EC 2.7.13.3]
- DR62_4171: histidine kinase [K07649; EC 2.7.13.3]
- DR62_1227: transcriptional regulator [K07774]
- DR62_4172: transcriptional regulator [K07774]
- DR62_1628: cytochrome C oxidase subunit I [K02259; EC 1.17.99.9]
- DR62_4330: levansucrase [K00692; EC 2.4.1.10]
- DR62_1264: chromosomal replication initiation protein [K02313]
- DR62_2791: multidrug transporter [K18094]
- DR62_2792: multidrug transporter [K18095]
- DR62_3555: D-alanyl-D-alanine dipeptidase [K08641; EC 3.4.13.22]
- DR62_4745: citrate lyase [K01644; EC 4.1.3.34]
- DR62_4754: citrate lyase subunit beta [K01644; EC 4.1.3.34]
- DR62_5613: aldolase [K01644; EC 4.1.3.34]
- DR62_3359: histidine kinase [K07673; EC 2.7.13.3]
- DR62_3361: XRE family transcriptional regulator [K07684]
- narZ (DR62_3355): nitrate reductase [K00370; EC 1.7.5.1, 1.7.99.-]
- narZ (DR62_3718): nitrate reductase [K00370; EC 1.7.5.1, 1.7.99.-]
- narH (DR62_3356): nitrate reductase [K00371; EC 1.7.5.1, 1.7.99.-]
- narH (DR62_3717): nitrate reductase [K00371; EC 1.7.5.1, 1.7.99.-]
- DR62_3358: nitrate reductase [K00374; EC 1.7.5.1, 1.7.99.-]
- DR62_3715: nitrate reductase [K00374; EC 1.7.5.1, 1.7.99.-]
- DR62_3357: nitrate reductase [K00373]
- DR62_3716: nitrate reductase [K00373]
- DR62_3900: histidine kinase [K07675; EC 2.7.13.3]
- DR62_5053: histidine kinase [K07677; EC 2.7.13.3]
- DR62_5748: ATPase [K07677; EC 2.7.13.3]
- DR62_06340: histidine kinase [K07687]
- DR62_2003: LuxR family transcriptional regulator [K07687]
- DR62_2570: LuxR family transcriptional regulator [K07687]
- DR62_5054: LuxR family transcriptional regulator [K07687]
- DR62_5114: LuxR family transcriptional regulator [K07687]
- DR62_5749: LuxR family transcriptional regulator [K07687]
- DR62_1401: LuxR family transcriptional regulator [K07689]
- DR62_5285: beta-lactamase [K01467; EC 3.5.2.6]
- DR62_70: fatty acid desaturase [K10255; EC 1.14.19.23, 1.14.19.45]
- DR62_2078: spore coat protein U [K27078]
- DR62_2079: hypothetical protein [K27078]
- DR62_2563: Spore Coat protein U domain protein [K27078]
- DR62_2564: spore coat protein [K27078]
- DR62_2565: spore coat protein U domain-contain protein [K27078]
- DR62_2568: hypothetical protein [K27078]
- DR62_2077: pilus assembly protein PapD [K07346]
- DR62_2566: molecular chaperone [K07346]
- DR62_2076: fimbrial protein [K07347]
- DR62_2567: fimbrial assembly protein [K07347]
- DR62_5029: usher protein [K07347]
- DR62_07935: pilus assembly protein [K02651]
- DR62_2693: pilus assembly protein [K02651]
- DR62_2774: pilus assembly protein [K02651]
- DR62_4783: pilus assembly protein PilA [K02651]
- DR62_2696: pilus assembly protein CpaB [K02279]
- DR62_2776: pilus assembly protein CpaB [K02279]
- DR62_4787: pilus assembly protein CpaB [K02279]
- DR62_2697: membrane protein [K02280]
- DR62_2777: fimbrial protein [K02280]
- DR62_4788: secretin [K02280]
- DR62_2698: fimbrial protein [K02282]
- DR62_2779: fimbrial protein [K02282]
- DR62_4793: pilus assembly protein [K02282]
- DR62_2699: pilus assembly protein CpaF [K02283; EC 7.4.2.8]
- DR62_2780: secretion system protein E [K02283; EC 7.4.2.8]
- DR62_4794: pilus assembly protein CpaF [K02283; EC 7.4.2.8]
- DR62_2700: pilus assembly protein [K12510]
- DR62_2781: pilus assembly protein [K12510]
- DR62_4795: pilus assembly protein TadB [K12510]
- DR62_2701: membrane protein [K12511]
- DR62_2782: fimbrial protein [K12511]
- DR62_4796: type II secretion system protein [K12511]
- DR62_2702: pilus assembly protein [K27079]
- DR62_2704: membrane protein [K27080]
- DR62_5526: membrane protein [K27080]
- DR62_3204: protein-PII uridylyltransferase [K00990; EC 2.7.7.59]
- DR62_2095: nitrogen regulatory protein P-II 1 [K04751]
- DR62_3365: histidine kinase [K07708; EC 2.7.13.3]
- DR62_3364: chemotaxis protein CheY [K07712]
- DR62_25: glutamine synthetase [K01915; EC 6.3.1.2]
- glnA (DR62_3366): glutamine synthetase [K01915; EC 6.3.1.2]
- DR62_4402: glutamine synthetase [K01915; EC 6.3.1.2]
- DR62_1327: histidine kinase [K13598; EC 2.7.13.3]
- DR62_1328: XRE family transcriptional regulator [K13599]
- DR62_1250: acetyl-CoA acetyltransferase [K00626; EC 2.3.1.9]
- DR62_1538: acetyl-CoA acetyltransferase [K00626; EC 2.3.1.9]
- DR62_2975: acetyl-CoA acetyltransferase [K00626; EC 2.3.1.9]
- DR62_2980: acetyl-CoA acetyltransferase [K00626; EC 2.3.1.9]
- DR62_1593: ATPase [K10125; EC 2.7.13.3]
- DR62_1594: Fis family transcriptional regulator [K10126]
- DR62_1592: C4-dicarboxylate transporter [K11103]
- DR62_662: C4-dicarboxylate ABC transporter [K11103]
- DR62_1680: RNA polymerase subunit sigma-54 [K03092]
- DR62_1844: general secretion pathway protein GspH [K02650]
- DR62_1067: chemotaxis protein CheR [K00575; EC 2.1.1.80]
- DR62_5070: chemotaxis protein CheR [K00575; EC 2.1.1.80]
- DR62_1094: chemotaxis protein [K03406]
- DR62_1632: membrane protein [K03406]
- DR62_2615: chemotaxis protein [K03406]
- DR62_2865: chemotaxis protein [K03406]
- DR62_3771: membrane protein [K03406]
- DR62_4132: chemotaxis protein [K03406]
- DR62_4411: chemotaxis protein [K03406]
- DR62_4710: chemotaxis protein [K03406]
- DR62_5069: chemotaxis protein [K03406]
- DR62_5359: chemotaxis protein [K03406]
- DR62_55: chemotaxis protein [K03406]
- DR62_1068: chemotaxis protein [K05874]
- DR62_1496: chemotaxis protein [K05874]
- DR62_2767: membrane protein [K05874]
- DR62_3532: membrane protein [K05874]
- DR62_4699: chemotaxis protein [K05874]
- DR62_1815: chemotaxis protein [K03776]
- DR62_4641: aerotaxis receptor Aer [K03776]
- DR62_1069: chemotaxis protein CheW [K03408]
- DR62_2866: chemotaxis protein CheW [K03408]
- DR62_5068: chemotaxis protein CheW [K03408]
- DR62_1070: chemotaxis protein CheA [K03407; EC 2.7.13.3]
- DR62_5067: chemotaxis protein CheA [K03407; EC 2.7.13.3]
- DR62_1064: chemotaxis protein CheY [K03413]
- DR62_1071: chemotaxis protein CheY [K03413]
- DR62_4034: chemotaxis protein [K03413]
- DR62_5066: Fis family transcriptional regulator [K03413]
- DR62_1065: chemotaxis protein [K03412; EC 3.1.1.61, 3.5.1.44]
- DR62_5072: chemotaxis protein [K03412; EC 3.1.1.61, 3.5.1.44]
- DR62_5073: chemotaxis protein CheY [K03412; EC 3.1.1.61, 3.5.1.44]
- DR62_5412: chemotaxis protein CheR [K13486]
- DR62_5410: chemotaxis protein [K13487]
- DR62_5411: chemotaxis protein CheW [K13488]
- DR62_5413: chemotaxis protein CheW [K13489]
- DR62_5414: chemotaxis protein [K13490]
- DR62_5415: chemotaxis protein [K13491; EC 3.1.1.61]
- DR62_3920: C4-dicarboxylate ABC transporter substrate-binding protein [K11688]
- DR62_3921: C4-dicarboxylate ABC transporter permease [K21393]
- artP (DR62_637): arginine transporter ATP-binding subunit [K10004; EC 7.4.2.1]
- DR62_638: amino acid ABC transporter permease [K10002]
- DR62_639: amino acid ABC transporter permease [K10003]
- DR62_4104: ABC transporter substrate-binding protein [K10001]
- DR62_640: ABC transporter [K10001]
- DR62_1944: Crp/Fnr family transcriptional regulator [K10914]
- DR62_4240: glutaminase [K01425; EC 3.5.1.2]
- DR62_1355: histidine kinase [K15011; EC 2.7.13.3]
- DR62_1356: chemotaxis protein CheY [K15012]
- DR62_881: ubiquinol-cytochrome C reductase [K00411; EC 7.1.1.8]
- DR62_880: cytochrome B [K00412]
- DR62_879: cytochrome C [K00413]
- DR62_1034: cytochrome C [K08738]
- DR62_2038: cytochrome C [K08738]
- DR62_5368: cytochrome C [K08738]
- DR62_4066: membrane protein [K00404; EC 7.1.1.9]
- DR62_4067: cytochrome C oxidase [K00405]
- DR62_1649: cytochrome d terminal oxidase subunit 1 [K00425; EC 7.1.1.7]
- DR62_4666: membrane protein [K00425; EC 7.1.1.7]
- DR62_1648: cytochrome d ubiquinol oxidase subunit 2 [K00426; EC 7.1.1.7]
- DR62_4667: ubiquinol oxidase subunit II [K00426; EC 7.1.1.7]
- DR62_1647: membrane protein [K00424; EC 7.1.1.7]
- DR62_2926: cytochrome bd biosynthesis protein [K00424; EC 7.1.1.7]
- DR62_3836: membrane protein [K12340]
- DR62_4980: porin [K12340]
- DR62_821: channel protein TolC [K12340]
- DR62_1736: capsular biosynthesis protein [K01991]
- DR62_510: sugar ABC transporter substrate-binding protein [K01991]
- DR62_540: capsular biosynthesis protein [K01991]
- DR62_5466: exopolysaccharide biosynthesis protein [K01991]
- DR62_3336: phosphotyrosine protein phosphatase [K25307; EC 3.1.3.48]
- DR62_509: protein tyrosine phosphatase [K25307; EC 3.1.3.48]
- DR62_5465: exopolysaccharide biosynthesis protein [K25307; EC 3.1.3.48]
- DR62_508: tyrosine protein kinase [K16692; EC 2.7.10.3]
- DR62_5306: multidrug MFS transporter [K16692; EC 2.7.10.3]
- DR62_5467: exopolysaccharide biosynthesis protein [K16692; EC 2.7.10.3]
- DR62_5259: UDP-N-acetylglucosamine 2-epimerase [K01791; EC 5.1.3.14]
- DR62_3485: acyl-homoserine-lactone synthase [K13061; EC 2.3.1.184]
- DR62_3739: N-acylhomoserine lactone synthase [K13061; EC 2.3.1.184]
- DR62_3487: LuxR family transcriptional regulator [K19666]
- DR62_4128: LuxR family transcriptional regulator [K19666]
- DR62_3624: RNA polymerase sigma factor [K23514]
- DR62_3625: iron dicitrate transport regulator FecR [K07165]
- DR62_1429: flagellar biosynthesis anti-sigma factor FlgM [K02398]
- DR62_5094: hypothetical protein [K02398]

Name of this pathway: Two-component system - Burkholderia thailandensis 2003015869
KEGG pathway btha02020
Class: Environmental Information Processing > Signal transduction
